# Taurine and hypotaurine metabolism - Escherichia coli 55989 (EAEC)
KEGG pathway eck00430
Organism: Escherichia coli 55989 (EAEC) (Prokaryotes > Bacteria > Enterobacteria > Escherichia)
The steps and any description are KEGG's general ones. This genome's genes are matched to them by orthology.
Class: Metabolism > Metabolism of other amino acids

[Phosphate acetyltransferase-acetate kinase pathway, acetyl-CoA => acetate (module M00579, complete in this genome)]
(1) Acetyl-CoA <=> Acetyl phosphate. Acetyl-CoA + Orthophosphate <=> CoA + Acetyl phosphate (R00230, EC 2.3.1.8). Catalysed by phosphate acetyltransferase: pta (EC55989_2541).
(2) Acetyl phosphate <=> Acetate. ATP + Acetate <=> ADP + Acetyl phosphate (R00315, EC 2.7.2.1). Catalysed by acetate kinase: ackA (EC55989_2540).

[Further reactions]
  L-Cysteate => Taurine. L-Cysteate <=> Taurine + CO2 (R01682, EC 4.1.1.15). Catalysed by glutamate decarboxylase: gadB (EC55989_1625), gadA (EC55989_3962).
  Taurine => 5-L-Glutamyl-taurine. (5-L-Glutamyl)-peptide + Taurine <=> Peptide + 5-L-Glutamyl-taurine (R01687, EC 2.3.2.2). Catalysed by gamma-glutamyltranspeptidase / glutathione hydrolase: ggt (EC55989_3855).
  Taurine => Aminoacetaldehyde + Sulfite. Taurine + 2-Oxoglutarate + Oxygen <=> Sulfite + Aminoacetaldehyde + Succinate + CO2 (R05320, EC 1.14.11.17). Catalysed by taurine dioxygenase: tauD (EC55989_0375).
  3-Sulfino-L-alanine => Hypotaurine. 3-Sulfino-L-alanine <=> Hypotaurine + CO2 (R02466, EC 4.1.1.15). Catalysed by glutamate decarboxylase: gadB, gadA.

[Modules complete in this genome]
  Phosphate acetyltransferase-acetate kinase pathway, acetyl-CoA => acetate (M00579)
